2676753.3 (emmamglass/bacterialvaginosis_interactions): Phenylalanine metabolism
Organism: Bifidobacteriaceae bacterium NR043
9 reactions and 10 genes.
The model file names no subsystems; reactions are grouped by the subsystem or pathway that their identifiers have in BiGG, VMH, KEGG or MetaCyc, so a group may be only a fragment of its pathway.
The model names genes by KEGG entries, such as gva:HMPREF0424_0254. These are probably homologs, not this organism's own genes.

- Acetaldehyde + NAD + CoA <=> Acetyl-CoA + NADH + H+ in the cytosol. Acetaldehyde Dehydrogenase (Acetylating) (EC 1.2.1.10), encoded by gva:HMPREF0424_0254.
- 2-Phenylacetamide + H2O + H+ <=> PACT + NH3 in the cytosol. 2-phenylacetamide amidohydrolase (EC 3.5.1.4), encoded by vei:Veis_0353 or lagg:B0E33_10030.
- ATP + CoA + PACT => Phenylacetyl-CoA + PPi + AMP + 2 H+ in the cytosol. Phenylacetate-Coa Ligase (EC 6.2.1.30), encoded by dwd:DSCW_47150 or dba:Dbac_1405.
- H2O + NADP + alpha-Tolualdehyde <=> NADPH + H+ + PACT in the cytosol. Aldehyde:NADP+ oxidoreductase (EC 1.2.1.5), no gene assigned.
- L-Glutamate + Phenylpyruvate <=> 2-Oxoglutarate + L-Phenylalanine in the cytosol. Phenylalanine Transaminase (EC 2.6.1.1, 2.6.1.5, 2.6.1.57), encoded by gva:HMPREF0424_0235 or gva:HMPREF0424_1220.
- Hippurate + H2O <=> Glycine + Benzoate in the cytosol. N-Benzoylglycine amidohydrolase (EC 3.5.1.32), encoded by paf:PAM18_2040.
- Phenylpyruvate <=> enol-Phenylpyruvate in the cytosol. Phenylpyruvate keto-enol-isomerase (EC 5.3.2.1), encoded by tee:Tel_09965.
- (E)-Cinnamate + NADH + O2 + H+ => cis-3-(3-Carboxyethenyl)-3,5-cyclohexadiene-1,2-diol + NAD in the cytosol. trans-Cinnamate,NADH:oxygen oxidoreductase (2,3-hydroxylating) (EC 1.14.12.19), encoded by siy:YG5714_0853.
- Phenylpropanoate + NADH + O2 + H+ => cis-3-(3-carboxyethyl)-3,5-cyclohexadiene-1,2-diol + NAD in the cytosol. 3-phenylpropanoate,NADH:oxygen oxidoreductase (2,3-hydroxylating) (EC 1.14.12.19), encoded by siy:YG5714_0853.

Genes: gva:HMPREF0424_0254, vei:Veis_0353, lagg:B0E33_10030, gva:HMPREF0424_0235, gva:HMPREF0424_1220, paf:PAM18_2040, tee:Tel_09965, dwd:DSCW_47150, dba:Dbac_1405, siy:YG5714_0853